iJNP4SB_ME (SBGlab/PET2PHA): Fatty Acid Metabolism (part 1 of 2)
Organism: Pseudomonas putida KT2440
208 reactions and 20 genes.

- S 3 Hydroxybutanoyl CoA <-> H2O + Crotonoyl_CoA in the cytosol. 3 hydroxyacyl CoA dehydratase 3 hydroxybutanoyl CoA (EC 4.2.1.150, 4.2.1.17, 4.2.1.55), encoded by PP_2217 or PP_2136.
- FAD + Butanoyl_CoA <-> Crotonoyl_CoA + FADH2 in the cytosol. acyl CoA dehydrogenase butanoyl CoA (EC 1.3.3.6, 1.3.8.1, 1.3.8.7), encoded by PP_1893 or PP_2216.
- S 3 Hydroxyhexanoyl CoA <-> H2O + trans Hex 2 enoyl CoA in the cytosol. 3 hydroxyacyl CoA dehydratase 3 hydroxyhexanoyl CoA (EC 4.2.1.17, 4.2.1.74), encoded by PP_2217 or PP_2136 or PP_2047.
- FAD + Hexanoyl CoA n C60CoA <-> FADH2 + trans Hex 2 enoyl CoA in the cytosol. acyl CoA dehydrogenase hexanoyl CoA (EC 1.3.99.3), encoded by PP_2216 or PP_1893 or PP_2048.
- 3 hydroxy 11Z octadecenyl CoA <-> H2O + trans cis octadeca 2 11 dienoyl CoA in the cytosol. 3 hydroxyacyl CoA dehydratase 3 hydroxy 11Z octadecenyl CoA, encoded by PP_2136 or PP_2217.
- FAD + vaccenyl coenzyme A <-> FADH2 + trans cis octadeca 2 11 dienoyl CoA in the cytosol. acyl CoA dehydrogenase vaccenyl CoA, encoded by PP_1893.
- S 3 hydroxy 9Z hexadecenyl CoA <-> H2O + trans cis hexadeca 2 9 dienoyl CoA in the cytosol. 3 hydroxyacyl CoA dehydratase 3 hydroxy 9Z hexadecenyl CoA, encoded by PP_2136 or PP_2217.
- FAD + Hexadecenoyl CoA n C161CoA <-> FADH2 + trans cis hexadeca 2 9 dienoyl CoA in the cytosol. acyl CoA dehydrogenase cis hexadec 9 enoyl CoA, encoded by PP_1893.
- S 3 hydroxy 7Z tetradecenyl CoA <-> H2O + trans cis tetradeca 2 7 dienoyl CoA in the cytosol. 3 hydroxyacyl CoA dehydratase 3 hydroxy 7Z tetradecenyl CoA, encoded by PP_2136 or PP_2217.
- FAD + Tetradecenoyl CoA n C141CoA <-> FADH2 + trans cis tetradeca 2 7 dienoyl CoA in the cytosol. acyl CoA dehydrogenase cis tetradec 7 enoyl CoA, encoded by PP_1893.
- S 3 hydroxy 5Z dodedecenyl CoA <-> H2O + trans cis dodedeca 2 5 dienoyl CoA in the cytosol. 3 hydroxyacyl CoA dehydratase 3 hydroxy 5Z dodedecenyl CoA, encoded by PP_2136 or PP_2217.
- FAD + cis dodedec 5 enoyl CoA <-> FADH2 + trans cis dodedeca 2 5 dienoyl CoA in the cytosol. acyl CoA dehydrogenase cis dodedec 5 enoyl CoA C121d5, encoded by PP_1893.
- S 3 hydroxy 9Z octadecenyl CoA <-> H2O + trans cis octadeca 2 9 dienoyl CoA in the cytosol. 3 hydroxyacyl CoA dehydratase 3 hydroxy 9Z octadecenyl CoA, encoded by PP_2136 or PP_2217.
- FAD + Octadecenoyl CoA n C181CoA <-> FADH2 + trans cis octadeca 2 9 dienoyl CoA in the cytosol. acyl CoA dehydrogenase acyl CoA dehydrogenase oleicyl CoA C181d9, encoded by PP_1893.
- S 3 Hydroxyoctanoyl CoA <-> H2O + trans Oct 2 enoyl CoA in the cytosol. 3 hydroxyacyl CoA dehydratase 3 hydroxyoctanoyl CoA (EC 4.2.1.17, 4.2.1.74), encoded by PP_2136 or PP_2217 or PP_2047.
- FAD + Octanoyl CoA n C80CoA <-> FADH2 + trans Oct 2 enoyl CoA in the cytosol. acyl CoA dehydrogenase octanoyl CoA (EC 1.3.3.6, 1.3.8.7, 1.3.8.8), encoded by PP_1893 or PP_2048.
- S 3 hydroxy 7Z hexadecenyl CoA <-> H2O + trans cis hexadeca 2 7 dienoyl CoA in the cytosol. 3 hydroxyacyl CoA dehydratase 3 hydroxy 7Z hexadecenyl CoA, encoded by PP_2136 or PP_2217.
- FAD + cis hexadec 7 enoyl CoA <-> FADH2 + trans cis hexadeca 2 7 dienoyl CoA in the cytosol. acyl CoA dehydrogenase cis hexadec 7 enoyl CoA, encoded by PP_1893.
- S 3 hydroxy 5Z tetradecenyl CoA <-> H2O + trans cis tetradeca 2 5 dienoyl CoA in the cytosol. 3 hydroxyacyl CoA dehydratase 3 hydroxy 5Z tetradecenyl CoA, encoded by PP_2136 or PP_2217.
- FAD + cis tetradec 5 enoyl CoATetradecenoyl CoA n C141d5CoA <-> FADH2 + trans cis tetradeca 2 5 dienoyl CoA in the cytosol. acyl CoA dehydrogenase cis tetradec 5 enoyl CoA, encoded by PP_1893.
- S 3 hydroxy 6Z octadecenyl CoA <-> H2O + trans cis octadeca 2 6 dienoyl CoA in the cytosol. 3 hydroxyacyl CoA dehydratase 3 hydroxy 6Z octadecenyl CoA, encoded by PP_2136 or PP_2217.
- FAD + petroselenic coenzyme A <-> FADH2 + trans cis octadeca 2 6 dienoyl CoA in the cytosol. acyl CoA dehydrogenase petroselenyl CoA, encoded by PP_1893.
- S 3 hydroxy 4Z hexadecenyl CoA <-> H2O + trans cis hexadeca 2 4 dienoyl CoA in the cytosol. 3 hydroxyacyl CoA dehydratase 3 hydroxy 4Z hexadecenyl CoA, encoded by PP_2136 or PP_2217.
- FAD + cis hexadec 4 enoyl CoA <-> FADH2 + trans cis hexadeca 2 4 dienoyl CoA in the cytosol. acyl CoA dehydrogenase cis hexadec 4 enoyl CoA, encoded by PP_1893.
- S 3 hydroxy 9Z 12Z octadecedienyl CoA <-> H2O + trans cis cis octadeca 2 9 12 trienoyl CoA in the cytosol. 3 hydroxyacyl CoA dehydratase 3 hydroxy 9Z 12Z octadec dienyl CoA, encoded by PP_2136 or PP_2217.
- FAD + linoleic coenzyme A <-> FADH2 + trans cis cis octadeca 2 9 12 trienoyl CoA in the cytosol. acyl CoA dehydrogenase linoleic coenzyme A, encoded by PP_1893.
- S 3 hydroxy 7Z 10Z hexadecedienyl CoA <-> H2O + trans cis cis hexadeca 2 7 10 trienoyl CoA in the cytosol. 3 hydroxyacyl CoA dehydratase 3 hydroxy 7Z 10Z hexadec dienyl CoA, encoded by PP_2136 or PP_2217.
- FAD + cis cis hexadec 7 10 dienoyl CoA <-> FADH2 + trans cis cis hexadeca 2 7 10 trienoyl CoA in the cytosol. acyl CoA dehydrogenase cis cis hexadec 7 10 dienoyl CoA, encoded by PP_1893.
- S 3 hydroxy 5Z 8Z tetradecedienyl CoA <-> H2O + trans cis cis tetradec 2 5 8 trienoyl CoA in the cytosol. 3 hydroxyacyl CoA dehydratase 3 hydroxy 5Z 8Z tetradec dienyl CoA, encoded by PP_2136 or PP_2217.
- FAD + cis cis tetradec 5 8 dienoyl CoA <-> FADH2 + trans cis cis tetradec 2 5 8 trienoyl CoA in the cytosol. acyl CoA dehydrogenase cis cis tetradec 5 8 dienoyl CoA, encoded by PP_1893.
- S 3 hydroxy 6Z dodedecenyl CoA <-> H2O + trans cis dodedec 2 6 dienoyl CoA in the cytosol. 3 hydroxyacyl CoA dehydratase 3 hydroxy 6Z dodedecenyl CoA, encoded by PP_2136 or PP_2217.
- 3 Hydroxy 4Z decenoyl CoA <-> H2O + 2 trans 4 cis decadienoyl CoA in the cytosol. 3 hydroxyacyl CoA dehydratase 3 hydroxy 4Z decenyl CoA, encoded by PP_2136 or PP_2217.
- H + Nicotinamide adenine dinucleotide phosphate reduced + 2 trans 4 cis decadienoyl CoA -> NADP+ + trans Dec 2 enoyl CoA in the cytosol. 2 4 dienoyl CoA reductase, encoded by PP_2008.
- FAD + Decanoyl CoA n C100CoA <-> trans Dec 2 enoyl CoA + FADH2 in the cytosol. acyl CoA dehydrogenase decanoyl CoA (EC 1.3.99.3), encoded by PP_1893 or PP_2048.
- S 3 Hydroxydecanoyl CoA <-> H2O + trans Dec 2 enoyl CoA in the cytosol. 3 hydroxyacyl CoA dehydratase 3 hydroxydecanoyl CoA (EC 4.2.1.17, 4.2.1.74), encoded by PP_2136 or PP_2217 or PP_2047.
- FAD + 4 cis decenoyl CoA <-> 2 trans 4 cis decadienoyl CoA + FADH2 in the cytosol. acyl CoA dehydrogenase 4 cis decenoyl CoA, encoded by PP_1893.
- S 3 Hydroxydodecanoyl CoA <-> H2O + trans Dodec 2 enoyl CoA in the cytosol. 3 hydroxyacyl CoA dehydratase 3 hydroxydodecanoyl CoA (EC 4.2.1.17, 4.2.1.74), encoded by PP_2217 or PP_2136 or PP_2047.
- FAD + Dodecanoyl CoA n C120CoA <-> trans Dodec 2 enoyl CoA + FADH2 in the cytosol. acyl CoA dehydrogenase dodecanoyl CoA (EC 1.3.3.6, 1.3.8.7, 1.3.8.8), encoded by PP_1893 or PP_2048.
- S 3 Hydroxytetradecanoyl CoA <-> H2O + trans Tetradec 2 enoyl CoA in the cytosol. 3 hydroxyacyl CoA dehydratase 3 hydroxytetradecanoyl CoA (EC 4.2.1.17, 4.2.1.74), encoded by PP_2217 or PP_2136 or PP_2047.
- FAD + Tetradecanoyl CoA n C140CoA <-> FADH2 + trans Tetradec 2 enoyl CoA in the cytosol. acyl CoA dehydrogenase tetradecanoyl CoA (EC 1.3.3.6, 1.3.8.7, 1.3.8.8), encoded by PP_1893 or PP_2048.
- cis tetradec 2 enoyl CoATetradecenoyl CoA n C141 2Z CoA <-> trans Tetradec 2 enoyl CoA in the cytosol. cis trans enoyl CoA isomerase cis tetradec 2 enoyl CoA, no gene assigned.
- S 3 Hydroxyhexadecanoyl CoA <-> H2O + trans Hexadec 2 enoyl CoA in the cytosol. 3 hydroxyacyl CoA dehydratase 3 hydroxyhexadecanoyl CoA (EC 4.2.1.17, 4.2.1.74), encoded by PP_2217 or PP_2136.
- FAD + Palmitoyl CoA n C160CoA <-> FADH2 + trans Hexadec 2 enoyl CoA in the cytosol. acyl CoA dehydrogenase hexadecanoyl CoA (EC 1.3.3.6, 1.3.8.7, 1.3.8.8), encoded by PP_1893.
- S 3 Hydroxyoctadecanoyl CoA <-> H2O + trans Octadec 2 enoyl CoA in the cytosol. 3 hydroxyacyl CoA dehydratase 3 hydroxyoctadecanoyl CoA (EC 4.2.1.134, 4.2.1.17), encoded by PP_2136 or PP_2217.
- FAD + Stearoyl CoA n C180CoA <-> FADH2 + trans Octadec 2 enoyl CoA in the cytosol. acyl CoA dehydrogenase octadecanoyl CoA, encoded by PP_1893.
- NAD+ + S 3 Hydroxybutanoyl CoA -> H + Nicotinamide adenine dinucleotide reduced + Acetoacetyl_CoA in the cytosol. 3 hydroxyacyl CoA dehydrogenase acetoacetyl CoA (EC 1.1.1.35), encoded by PP_2136 or PP_2214 or PP_3755.
- Coenzyme_A + Acetoacetyl_CoA -> 2 Acetyl_CoA in the cytosol. 3 ketoacyl CoA thiolase (EC 2.3.1.9), encoded by PP_2137 or PP_2215.
- NAD+ + 3 hydroxy 11Z octadecenyl CoA -> H + Nicotinamide adenine dinucleotide reduced + 3 oxo 11Z octadecenyl CoA in the cytosol. 3 hydroxyacyl CoA dehydrogenase 3 oxo 11Z octadecenyl CoA, encoded by PP_2214 or PP_2136.
- Coenzyme_A + 3 oxo 11Z octadecenyl CoA -> Acetyl_CoA + Hexadecenoyl CoA n C161CoA in the cytosol. acetyl CoA C acyltransferase cis hexadec 9 enoyl CoA, encoded by PP_2137 or PP_2215.
- H2O + Hexadecenoyl CoA n C161CoA -> H + Coenzyme_A + Hexadecenoate n C161 in the cytosol. fatty acid CoA thioesterase hexadecenoate, encoded by PP_4762.
- ATP + Coenzyme_A + Decanoate n C100 -> AMP + Diphosphate + Decanoyl CoA n C100CoA in the cytosol. fatty acid CoA ligase decanoate, encoded by PP_4549 or PP_4550.
- H2O + Decanoyl CoA n C100CoA -> H + Coenzyme_A + Decanoate n C100 in the cytosol. fatty acid CoA thioesterase decanoate (EC 3.1.2.2), encoded by PP_4762.
- ATP [cytosol] + H [periplasm] + Coenzyme_A [cytosol] + Decanoate n C100 [periplasm] -> H [cytosol] + AMP [cytosol] + Diphosphate [cytosol] + Decanoyl CoA n C100CoA [cytosol]. fatty acid CoA ligase decanoate transport via vectoral Co A coupling, encoded by (PP_4549 or PP_4550) or PP_2213.
- ATP + Coenzyme_A + Dodecanoate n C120 -> AMP + Diphosphate + Dodecanoyl CoA n C120CoA in the cytosol. fatty acid CoA ligase dodecanoate, encoded by PP_4549 or PP_4550.
- H2O + Dodecanoyl CoA n C120CoA -> H + Coenzyme_A + Dodecanoate n C120 in the cytosol. fatty acid CoA thioesterase dodecanoate (EC 3.1.2.2), encoded by PP_4762.
- ATP [cytosol] + H [periplasm] + Coenzyme_A [cytosol] + Dodecanoate n C120 [periplasm] -> H [cytosol] + AMP [cytosol] + Diphosphate [cytosol] + Dodecanoyl CoA n C120CoA [cytosol]. fatty acid CoA ligase dodecanoate transport via vectoral Co A coupling, encoded by (PP_4549 or PP_4550) or PP_2213.
- ATP + Coenzyme_A + tetradecanoate n C140 -> AMP + Diphosphate + Tetradecanoyl CoA n C140CoA in the cytosol. fatty acid CoA ligase tetradecanoate, encoded by PP_4549 or PP_4550.
- H2O + Tetradecanoyl CoA n C140CoA -> H + Coenzyme_A + tetradecanoate n C140 in the cytosol. fatty acid CoA thioesterase tetradecanoate (EC 3.1.2.2), encoded by PP_4762.
- ATP [cytosol] + H [periplasm] + Coenzyme_A [cytosol] + tetradecanoate n C140 [periplasm] -> H [cytosol] + AMP [cytosol] + Diphosphate [cytosol] + Tetradecanoyl CoA n C140CoA [cytosol]. fatty acid CoA ligase tetradecanoate transport via vectoral Co A coupling, encoded by (PP_4549 or PP_4550) or PP_2213.
- ATP + Coenzyme_A + tetradecenoate n C141 -> AMP + Diphosphate + Tetradecenoyl CoA n C141CoA in the cytosol. fatty acid CoA ligase tetradecenoate, encoded by PP_4549 or PP_4550.
- H2O + Tetradecenoyl CoA n C141CoA -> H + Coenzyme_A + tetradecenoate n C141 in the cytosol. fatty acid CoA thioesterase tetradecenoate, encoded by PP_4762.
- ATP [cytosol] + H [periplasm] + Coenzyme_A [cytosol] + tetradecenoate n C141 [periplasm] -> H [cytosol] + AMP [cytosol] + Diphosphate [cytosol] + Tetradecenoyl CoA n C141CoA [cytosol]. fatty acid CoA ligase tetradecenoate transport via vectoral Co A coupling, encoded by (PP_4549 or PP_4550) or PP_2213.
- Tetradecenoyl CoA n C141CoA -> trans Tetradec 2 enoyl CoA in the cytosol. tetradecenoyl coa cis trans isomerization, encoded by PP_2136.
- ATP + Coenzyme_A + Hexadecanoate n C160 -> AMP + Diphosphate + Palmitoyl CoA n C160CoA in the cytosol. C160 fatty acid activation, encoded by PP_4549 or PP_4550.
- H2O + Palmitoyl CoA n C160CoA -> H + Coenzyme_A + Hexadecanoate n C160 in the cytosol. fatty acid CoA thioesterase hexadecanoate (EC 3.1.2.2, 3.1.2.22), encoded by PP_0418 or PP_4762.
- ATP [cytosol] + H [periplasm] + Coenzyme_A [cytosol] + Hexadecanoate n C160 [periplasm] -> H [cytosol] + AMP [cytosol] + Diphosphate [cytosol] + Palmitoyl CoA n C160CoA [cytosol]. fatty acid CoA ligase hexadecanoate transport via vectoral Co A coupling, encoded by (PP_4549 or PP_4550) or PP_2213.
- ATP + Coenzyme_A + Hexadecenoate n C161 -> AMP + Diphosphate + Hexadecenoyl CoA n C161CoA in the cytosol. fatty acid CoA ligase hexadecenoate, encoded by PP_4549 or PP_4550.
- Hexadecenoyl CoA n C161CoA -> trans Hexadec 2 enoyl CoA in the cytosol. hexadecenoyl coa cis trans isomerization, encoded by PP_2136.
- ATP [cytosol] + H [periplasm] + Coenzyme_A [cytosol] + Hexadecenoate n C161 [periplasm] -> H [cytosol] + AMP [cytosol] + Diphosphate [cytosol] + Hexadecenoyl CoA n C161CoA [cytosol]. fatty acid CoA ligase hexadecenoate transport via vectoral Co A coupling, encoded by (PP_4549 or PP_4550) or PP_2213.
- ATP + Coenzyme_A + octadecanoate n C180 -> AMP + Diphosphate + Stearoyl CoA n C180CoA in the cytosol. C180 fatty acid activation, encoded by PP_4549 or PP_4550.
- H2O + Stearoyl CoA n C180CoA -> H + Coenzyme_A + octadecanoate n C180 in the cytosol. fatty acid CoA thioesterase octadecanoate (EC 3.1.2.2), encoded by PP_4762.
- ATP [cytosol] + H [periplasm] + Coenzyme_A [cytosol] + octadecanoate n C180 [periplasm] -> H [cytosol] + AMP [cytosol] + Diphosphate [cytosol] + Stearoyl CoA n C180CoA [cytosol]. fatty acid CoA ligase octadecanoate transport via vectoral Co A coupling, encoded by (PP_4549 or PP_4550) or PP_2213.
- ATP + Coenzyme_A + vaccenic_acid -> AMP + Diphosphate + vaccenyl coenzyme A in the cytosol. fatty acid CoA ligase, encoded by PP_4549 or PP_4550.
- H2O + vaccenyl coenzyme A -> H + Coenzyme_A + vaccenic_acid in the cytosol. fatty acid CoA thioesterase vaccenic acic, encoded by PP_4762.
- ATP [cytosol] + H [periplasm] + Coenzyme_A [cytosol] + vaccenic_acid [periplasm] -> H [cytosol] + AMP [cytosol] + Diphosphate [cytosol] + vaccenyl coenzyme A [cytosol]. fatty acid CoA ligase octadecenoate transport via vectoral Co A coupling, encoded by (PP_4549 or PP_4550) or PP_2213.
- ATP [cytosol] + H [periplasm] + Coenzyme_A [cytosol] + petroselaidic_acid [periplasm] -> H [cytosol] + AMP [cytosol] + Diphosphate [cytosol] + petroselenic coenzyme A [cytosol]. fatty acid CoA ligase petroselenic acid transport via vectoral Co A coupling, encoded by (PP_4549 or PP_4550) or PP_2213.
- ATP + Coenzyme_A + octadecenoate n C181 -> AMP + Diphosphate + Octadecenoyl CoA n C181CoA in the cytosol. C181 fatty acid activation, encoded by PP_4549 or PP_4550.
- H2O + Octadecenoyl CoA n C181CoA -> H + Coenzyme_A + octadecenoate n C181 in the cytosol. fatty acid CoA thioesterase octadecenoate, encoded by PP_4762.
- ATP [cytosol] + H [periplasm] + Coenzyme_A [cytosol] + octadecenoate n C181 [periplasm] -> H [cytosol] + AMP [cytosol] + Diphosphate [cytosol] + Octadecenoyl CoA n C181CoA [cytosol]. fatty acid CoA ligase octadecenoate transport via vectoral Co A coupling, encoded by (PP_4549 or PP_4550) or PP_2213.
- Octadecenoyl CoA n C181CoA -> trans Octadec 2 enoyl CoA in the cytosol. Octadecenoyl coa cis trans isomerization, encoded by PP_2136.
- ATP + Coenzyme_A + linoleic acid all cis C182 n 6 -> AMP + Diphosphate + linoleic coenzyme A in the cytosol. fatty acid CoA ligase, encoded by PP_4549 or PP_4550.
- H2O + linoleic coenzyme A -> H + Coenzyme_A + linoleic acid all cis C182 n 6 in the cytosol. fatty acid CoA thioesterase linoleic acid, encoded by PP_4762.
- ATP [cytosol] + H [periplasm] + Coenzyme_A [cytosol] + linoleic acid all cis C182 n 6 [periplasm] -> H [cytosol] + AMP [cytosol] + Diphosphate [cytosol] + linoleic coenzyme A [cytosol]. fatty acid CoA ligase linoleic acid transport via vectoral Co A coupling, encoded by (PP_4549 or PP_4550) or PP_2213.
- ATP + Coenzyme_A + Pentanoate -> AMP + Diphosphate + Pentanoyl_CoA in the cytosol. fatty acid CoA ligase pentanoate, encoded by PP_4549 or PP_4550.
- H2O + Pentanoyl_CoA -> H + Coenzyme_A + Pentanoate in the cytosol. fatty acid CoA thioesterase pentanoate, encoded by PP_4762.
- ATP [cytosol] + H [periplasm] + Coenzyme_A [cytosol] + Pentanoate [periplasm] -> H [cytosol] + AMP [cytosol] + Diphosphate [cytosol] + Pentanoyl_CoA [cytosol]. fatty acid CoA ligase pentanoate valerate transport via vectoral Co A coupling, encoded by PP_2213 or (PP_4549 or PP_4550).
- FAD + Pentanoyl_CoA <-> FADH2 + Pent 2 enoyl CoA in the cytosol. acyl CoA dehydrogenase pentanoyl CoA, encoded by PP_1893 or PP_2216.
- 3 Hydroxypentoyl CoA <-> H2O + Pent 2 enoyl CoA in the cytosol. 3 hydroxyacyl CoA dehydratase 3 hydroxypentanoyl CoA, encoded by PP_2136 or PP_2217.
- ATP + Coenzyme_A + Hexanoate n C60 -> AMP + Diphosphate + Hexanoyl CoA n C60CoA in the cytosol. fatty acid CoA ligase hexanoate, encoded by PP_4549 or PP_4550.
- H2O + Hexanoyl CoA n C60CoA -> H + Coenzyme_A + Hexanoate n C60 in the cytosol. fatty acid CoA thioesterase hexanoate, encoded by PP_4762.
- ATP [cytosol] + H [periplasm] + Coenzyme_A [cytosol] + Hexanoate n C60 [periplasm] -> H [cytosol] + AMP [cytosol] + Diphosphate [cytosol] + Hexanoyl CoA n C60CoA [cytosol]. fatty acid CoA ligase hexanoate transport via vectoral Co A coupling, encoded by (PP_4549 or PP_4550) or PP_2213.
- ATP + Coenzyme_A + heptanoate -> AMP + Diphosphate + Heptanoyl_CoA in the cytosol. fatty acid CoA ligase heptanoate, encoded by PP_4549 or PP_4550.
- FAD + Heptanoyl_CoA <-> FADH2 + Hep 2 enoyl CoA in the cytosol. acyl CoA dehydrogenase heptanoyl CoA, encoded by PP_1893.
- H2O + Hep 2 enoyl CoA <-> 3 Hydroxyheptanoyl CoA in the cytosol. 3 hydroxyacyl CoA dehydratase 3 hydroxyheptanoyl CoA, encoded by PP_2136 or PP_2217.
- NAD+ + 3 Hydroxyheptanoyl CoA -> H + Nicotinamide adenine dinucleotide reduced + 3 oxoheptanoyl CoA in the cytosol. 3 hydroxyacyl CoA dehydrogenase 3 oxoheptaryl CoA, encoded by PP_2136 or PP_2214.
- Coenzyme_A + 3 oxoheptanoyl CoA -> Acetyl_CoA + Pentanoyl_CoA in the cytosol. acetyl CoA C acyltransferase 3 oxoheptaryl CoA, encoded by PP_2137 or PP_2215.
- H2O + Heptanoyl_CoA -> H + Coenzyme_A + heptanoate in the cytosol. fatty acid CoA thioesterase heptanoate, encoded by PP_4762.
- ATP [cytosol] + H [periplasm] + Coenzyme_A [cytosol] + heptanoate [periplasm] -> H [cytosol] + AMP [cytosol] + Diphosphate [cytosol] + Heptanoyl_CoA [cytosol]. fatty acid CoA ligase heptanoate transport via vectoral Co A coupling, encoded by PP_2213 or (PP_4549 or PP_4550).
- ATP + Coenzyme_A + octanoate n C80 -> AMP + Diphosphate + Octanoyl CoA n C80CoA in the cytosol. fatty acid CoA ligase octanoate, encoded by PP_4549 or PP_4550.
- H2O + Octanoyl CoA n C80CoA -> H + Coenzyme_A + octanoate n C80 in the cytosol. fatty acid CoA thioesterase octanoate, encoded by PP_4762.
- ATP [cytosol] + H [periplasm] + Coenzyme_A [cytosol] + octanoate n C80 [periplasm] -> H [cytosol] + AMP [cytosol] + Diphosphate [cytosol] + Octanoyl CoA n C80CoA [cytosol]. fatty acid CoA ligase octanoate transport via vectoral Co A coupling, encoded by (PP_4549 or PP_4550) or PP_2213.
- ATP + Coenzyme_A + Nonanoate -> AMP + Diphosphate + Nonanoyl_CoA in the cytosol. fatty acid CoA ligase nonanoic acid, encoded by PP_4549 or PP_4550.
- FAD + Nonanoyl_CoA <-> FADH2 + nona 2 enoyl CoA in the cytosol. acyl CoA dehydrogenase nonanoyl CoA, encoded by PP_1893.
- H2O + nona 2 enoyl CoA <-> 3 Hydroxynonanoyl CoA in the cytosol. 3 hydroxyacyl CoA dehydratase 3 hydroxynonanoyl CoA, encoded by PP_2217 or PP_2136.
- NAD+ + 3 Hydroxynonanoyl CoA -> H + Nicotinamide adenine dinucleotide reduced + 3 Oxononanoyl CoA in the cytosol. 3 hydroxyacyl CoA dehydrogenase 3 oxononaryl CoA, encoded by PP_2136 or PP_2214.
- Coenzyme_A + 3 Oxononanoyl CoA -> Acetyl_CoA + Heptanoyl_CoA in the cytosol. acetyl CoA C acyltransferase 3 oxononaryl CoA, encoded by PP_2137 or PP_2215.
- H2O + Nonanoyl_CoA -> H + Coenzyme_A + Nonanoate in the cytosol. fatty acid CoA thioesterase nonanoate, encoded by PP_4762.
- ATP [cytosol] + H [periplasm] + Coenzyme_A [cytosol] + Nonanoate [periplasm] -> H [cytosol] + AMP [cytosol] + Diphosphate [cytosol] + Nonanoyl_CoA [cytosol]. fatty acid CoA ligase nonanoic acid transport via vectoral Co A coupling, encoded by PP_2213 or (PP_4549 or PP_4550).